Glutathione metabolism in Arabidopsis thaliana
Subsystem of ArabidopsisJuvenileLeafModel (emilpaulitz/PCM), a genome-scale metabolic model of Arabidopsis thaliana. It holds 12 reactions and 17 genes.

1. glutathione gamma-glutamylaminopeptidase, EC 2.3.2.2
   H2O + glutathione -> L-glutamate + L-cysteinylglycine  (vacuole)
   Genes: GGT4 [AT4G29210] or GGT2 [AT4G39650] or GGT1 [AT4G39640]

2. Membrane alanine aminopeptidase, EC 3.4.11.2
   L-cysteinylglycine + H2O -> L-cysteine + glycine  (vacuole)
   Genes: LAP2 [AT4G30920]

3. Glutathione synthase, EC 6.3.2.3
   glycine + ATP + L-gamma-glutamylcysteine -> phosphate + 3 H+ + ADP + glutathione  (plastid)
   Genes: GSH2 [AT5G27380]

4. Glutathione peroxidase, EC 1.11.1.9
   H2O2 + 2 glutathione -> 2 H2O + glutathione disulfide  (plastid)
   Genes: GSTF10 [AT2G30870] or GSTF12 [AT5G17220] or GSTF11 [AT3G03190] or GSTF9 [AT2G30860] or GPX6 [AT4G11600] or GPX7 [AT4G31870] or GPX3 [AT2G43350] or GPX2 [AT2G31570] or GPX1 [AT2G25080]

5. Glutathione reductase (NADPH), EC 1.8.1.7
   H+ + glutathione disulfide + NADPH -> NADP+ + 2 glutathione  (plastid)
   Genes: GR1 [AT3G24170] or GR [AT3G54660]

6. glutathione gamma-glutamylaminopeptidase, EC 2.3.2.2
   H2O + glutathione -> L-glutamate + L-cysteinylglycine  (plastid)
   Genes: GGT4 [AT4G29210] or GGT2 [AT4G39650] or GGT1 [AT4G39640]

7. Membrane alanine aminopeptidase, EC 3.4.11.2
   H2O + L-cysteinylglycine -> glycine + L-cysteine  (plastid)
   Genes: LAP2 [AT4G30920]

8. Glutamate--cysteine ligase, EC 6.3.2.2
   L-glutamate + L-cysteine + ATP -> phosphate + 3 H+ + ADP + L-gamma-glutamylcysteine  (plastid)
   Genes: GSH1 [AT4G23100]

9. Glutathione reductase (NADPH), EC 1.8.1.7
   NADPH + H+ + glutathione disulfide -> NADP+ + 2 glutathione  (peroxisome)
   Genes: GR1 [AT3G24170] or GR [AT3G54660]

10. Glutathione peroxidase, EC 1.11.1.9
   2 glutathione + H2O2 -> 2 H2O + glutathione disulfide  (peroxisome)
   Genes: GSTF10 [AT2G30870] or GSTF12 [AT5G17220] or GSTF11 [AT3G03190] or GSTF9 [AT2G30860] or GPX6 [AT4G11600] or GPX7 [AT4G31870] or GPX3 [AT2G43350] or GPX2 [AT2G31570] or GPX1 [AT2G25080]

11. Glutathione reductase (NADPH), EC 1.8.1.7
   H+ + glutathione disulfide + NADPH -> 2 glutathione + NADP+  (mitochondrion)
   Genes: GR1 [AT3G24170] or GR [AT3G54660]

12. Glutathione peroxidase, EC 1.11.1.9
   H2O2 + 2 glutathione -> 2 H2O + glutathione disulfide  (mitochondrion)
   Genes: GSTF10 [AT2G30870] or GSTF12 [AT5G17220] or GSTF11 [AT3G03190] or GSTF9 [AT2G30860] or GPX6 [AT4G11600] or GPX7 [AT4G31870] or GPX3 [AT2G43350] or GPX2 [AT2G31570] or GPX1 [AT2G25080]

Genes: GSH2, LAP2, GR1, GR, GSTF10, GSTF12, GSTF11, GSTF9, GPX6, GPX7, GPX3, GPX2, GPX1, GSH1, GGT4, GGT2, GGT1